# Cardiolipin Biosynthesis CL(16:0/18:4(6Z,9Z,12Z,15Z)/22:5(7Z,10Z,13Z,16Z,19Z)/18:0) (SMP0206791)

Organism: Homo sapiens
Category: Metabolite Pathway / Metabolic

## Summary
Cardiolipin (CL) is an important component of the inner mitochondrial membrane where it constitutes about 20% of the total lipid composition. It is essential for the optimal function of numerous enzymes that are involved in mitochondrial energy metabolism (Wikipedia). Cardiolipin biosynthesis occurs mainly in the mitochondria, but there also exists an alternative synthesis route for CDP-diacylglycerol that takes place in the endoplasmic reticulum. This second route may supplement this pathway. All membrane-localized enzymes are coloured dark green in the image. First, dihydroxyacetone phosphate (or glycerone phosphate) from glycolysis is used by the cytosolic enzyme glycerol-3-phosphate dehydrogenase [NAD(+)] to synthesize sn-glycerol 3-phosphate. Second, the mitochondrial outer membrane enzyme glycerol-3-phosphate acyltransferase esterifies an acyl-group to the sn-1 position of sn-glycerol 3-phosphate to form 1-acyl-sn-glycerol 3-phosphate (lysophosphatidic acid or LPA). Third, the enzyme 1-acyl-sn-glycerol-3-phosphate acyltransferase converts LPA into phosphatidic acid (PA or 1,2-diacyl-sn-glycerol 3-phosphate) by esterifying an acyl-group to the sn-2 position of the glycerol backbone. PA is then transferred to the inner mitochondrial membrane to continue cardiolipin synthesis. Fourth, magnesium-dependent phosphatidate cytidylyltransferase catalyzes the conversion of PA into CDP-diacylglycerol. Fifth, CDP-diacylglycerol--glycerol-3-phosphate 3-phosphatidyltransferase synthesizes phosphatidylglycerophosphate (PGP). Sixth, phosphatidylglycerophosphatase and protein-tyrosine phosphatase dephosphorylates PGP to form phosphatidylglycerol (PG). Last, cardiolipin synthase catalyzes the synthesis of cardiolipin by transferring a phosphatidyl group from a second CDP-diacylglycerol to PG. It requires a divalent metal cation cofactor.